Path2Models BMID000000142150: Aflatoxin biosynthesis
Organism: Deinococcus peraridilitoris (strain DSM 19664 / LMG 22246 / CIP 109416 / KR-200)
1 reaction and 4 genes.
The model assigns no subsystems; reactions are grouped by the KEGG pathway of their KEGG reaction, so a group may be only a fragment of its pathway. Arrows are two-way because the pipeline did not curate directions.

- H(+) + malonyl-CoA(5-) + ADP + phosphate <-> acetyl-CoA(4-) + ATP + bicarbonate in the intracellular. Acetyl-CoA:carbon-dioxide ligase (ADP-forming) (EC 6.4.1.2), encoded by Deipe_0163 or Deipe_0164 or Deipe_0619 or Deipe_0620.